skm_prot (Jeanne-Got/conquests): Bile acid synthesis
Organism: an organism or community that the file does not name
27 reactions and 22 genes.
The model file names no subsystems; reactions are grouped by the subsystem or pathway that their identifiers have in BiGG, VMH, KEGG or MetaCyc, so a group may be only a fragment of its pathway.

1. Xanthosine-5-phosphate:ammonia ligase (AMP-forming) Purine metabolism EC:6.3.4.1
   ATP(4-) + ammonium + 5'-xanthylate(2-) => AMP(2-) + GMP(2-) + 2 H+ + diphosphate(3-)  (cytoplasm)
   Genes: HGNC:4378

2. Choloyl-CoA:glycine N-choloyltransferase Bile acid biosynthesis / Taurine and hypotaurine metabolism EC:2.3.1.65
   choloyl-CoA(4-) + glycine <=> coenzyme A(4-) + glycocholate  (cytoplasm)
   Genes: HGNC:932

3. glycine N-choloyltransferase EC:2.3.1.65
   chenodeoxycholoyl-CoA + glycine <=> coenzyme A(4-) + glycochenodeoxycholate  (cytoplasm)
   Genes: HGNC:932

4. acyl-Coenzyme A dehydrogenase family, member 9  Bile acid biosynthesis EC:1.3.3.6
   (25R)-3alpha,7alpha,12alpha-trihydroxy-5beta-cholestan-26-oyl-CoA(4-) + dioxygen => 3alpha,7alpha,12alpha-trihydroxy-5beta-cholest-24-en-26-oyl-CoA + hydrogen peroxide  (peroxisome)
   Genes: HGNC:121 or HGNC:119

5. (24R,25R)-3alpha,7alpha,12alpha,24-tetrahydroxy-5beta-cholestanoyl- CoA hydro-lyase Bile acid biosynthesis EC:4.2.1.107
   3alpha,7alpha,12alpha-trihydroxy-5beta-cholest-24-en-26-oyl-CoA + H2O => 3alpha,7alpha,12alpha,24-tetrahydroxy-5beta-cholestan-26-oyl-CoA  (peroxisome)
   Genes: HGNC:5213

6. hydroxysteroid (17-beta) dehydrogenase 4  Bile acid biosynthesis EC:1.1.1.35
   3alpha,7alpha,12alpha,24-tetrahydroxy-5beta-cholestan-26-oyl-CoA + NAD(1-) => 3alpha,7alpha,12alpha-trihydroxy-24-oxo-5beta-cholestan-26-oyl-CoA(4-) + H+ + NADH(2-)  (peroxisome)
   Genes: HGNC:5213

7. Propanoyl-CoA:acetyl-CoA C-acyltransferase Bile acid biosynthesis EC:2.3.1.16
   chenodeoxycholoyl-CoA + 2 H+ + 2 NADH(2-) + propionyl-CoA(4-) => coenzyme A(4-) + 3alpha,7alpha-dihydroxy-5beta-cholestan-26-oyl-CoA + H2O + 2 NAD(1-)  (peroxisome)
   Genes: HGNC:82

8. alcohol dehydrogenase Bile acid biosynthesis EC:1.1.1.1
   NAD(1-) + 5beta-cholestane-3alpha,7alpha,26-triol <=> H+ + NADH(2-) + 3alpha,7alpha-dihydroxy-5beta-cholestan-26-al  (cytoplasm)
   Genes: (HGNC:249 and HGNC:250 and HGNC:251) or HGNC:252 or HGNC:253 or HGNC:255 or HGNC:256

9. 3alpha,7alpha-Dihydroxy-5beta-cholestan-26-al:NAD+ oxidoreductase Bile acid biosynthesis EC:1.2.1.3
   H2O + NAD(1-) + 3alpha,7alpha-dihydroxy-5beta-cholestan-26-al <=> 3alpha,7alpha-dihydroxy-5beta-cholestan-26-oic acid + 2 H+ + NADH(2-)  (cytoplasm)
   Genes: HGNC:403 or HGNC:407 or HGNC:412 or HGNC:877

10. RE2625
   NAD(1-) + 5beta-cholestane-3alpha,7alpha,12alpha,26-tetrol <=> H+ + NADH(2-) + 3alpha,7alpha,12alpha-trihydroxy-5beta-cholestan-26-al  (cytoplasm)

11. RE2626
   H2O + NADP(3-) + 3alpha,7alpha,12alpha-trihydroxy-5beta-cholestan-26-al <=> 2 H+ + NADPH(4-) + 3alpha,7alpha,12alpha-trihydroxy-5beta-cholestan-26-oic acid  (cytoplasm)

12. 5beta-Cholestane-3alpha,7alpha,12alpha-triol,NADPH:oxygen oxidoreductase (26-hydroxylating) Bile acid biosynthesis EC:1.14.13.15
   H+ + NADPH(4-) + dioxygen + 5beta-cholestane-3alpha,7alpha,12alpha-triol <=> H2O + NADP(3-) + 5beta-cholestane-3alpha,7alpha,12alpha,26-tetrol  (cytoplasm)

13. 3alpha,7alpha,12alpha-Trihydroxy-5beta-cholestane:NADP+ oxidoreductase (B-specific); 3alpha,7alpha,12alpha-Trihydroxy-5beta-cholestane:NADP+ oxidoreductase Bile acid biosynthesis EC:1.1.1.50
   NADP(3-) + 5beta-cholestane-3alpha,7alpha,12alpha-triol <=> H+ + NADPH(4-) + 7alpha,12alpha-dihydroxy-5beta-cholestan-3-one  (cytoplasm)
   Genes: HGNC:387

14. RE1834
   choloyl-CoA(4-) + H2O <=> Cholate c + coenzyme A(4-) + H+  (mitochondrion)
   Genes: HGNC:18431 or HGNC:24157

15. RE1835, EC 3.1.2.27
   chenodeoxycholoyl-CoA + H2O <=> chenodeoxycholate + coenzyme A(4-) + H+  (mitochondrion)
   Genes: HGNC:18431 or HGNC:24157

16. RE2649
   H2O + propionyl-CoA(4-) => coenzyme A(4-) + H+ + propionate  (mitochondrion)
   Genes: HGNC:18431 or HGNC:24157

17. RE2814
   NAD(1-) + 26-hydroxycholesterol <=> H+ + NADH(2-) + 7alpha-hydroxycholest-4-en-3-one  (endoplasmic reticulum)

18. RE1804
   NAD(1-) + 5beta-cholestane-3alpha,7alpha,26-triol <=> H+ + NADH(2-) + 3alpha,7alpha-dihydroxy-5beta-cholestan-26-al  (mitochondrion)
   Genes: HGNC:2605

19. RE2625
   NAD(1-) + 5beta-cholestane-3alpha,7alpha,12alpha,26-tetrol <=> H+ + NADH(2-) + 3alpha,7alpha,12alpha-trihydroxy-5beta-cholestan-26-al  (mitochondrion)
   Genes: HGNC:2605

20. RE2814
   NAD(1-) + 26-hydroxycholesterol <=> H+ + NADH(2-) + 7alpha-hydroxycholest-4-en-3-one  (mitochondrion)

21. RE3346
   2 H+ + NADH(2-) + 3alpha,7alpha,12alpha-trihydroxy-5beta-cholestan-26-oic acid => H2O + NAD(1-) + 3alpha,7alpha,12alpha-trihydroxy-5beta-cholestan-26-al  (mitochondrion)
   Genes: HGNC:404 or HGNC:407 or HGNC:877

22. RE2626
   H2O + NADP(3-) + 3alpha,7alpha,12alpha-trihydroxy-5beta-cholestan-26-al <=> 2 H+ + NADPH(4-) + 3alpha,7alpha,12alpha-trihydroxy-5beta-cholestan-26-oic acid  (mitochondrion)
   Genes: HGNC:2605

23. RE1807
   H2O + NADP(3-) + 3alpha,7alpha-dihydroxy-5beta-cholestan-26-al <=> 3alpha,7alpha-dihydroxy-5beta-cholestan-26-oic acid + 2 H+ + NADPH(4-)  (mitochondrion)
   Genes: HGNC:2605

24. RE1810
   2 H+ + 2 NADPH(4-) + 7alpha-hydroxycholest-4-en-3-one => 2 NADP(3-) + 5beta-cholestane-3alpha,7alpha-diol  (mitochondrion)

25. RE1827
   NADP(3-) + 26-hydroxycholesterol <=> 3beta-hydroxy-5-cholestenal + H+ + NADPH(4-)  (mitochondrion)
   Genes: HGNC:2605

26. RE1830
   3beta-hydroxy-5-cholestenal + H2O + NADP(3-) <=> 3beta-hydroxy-5-cholestene-27-oate + 2 H+ + NADPH(4-)  (mitochondrion)
   Genes: HGNC:2605

27. RE1829
   3beta,7alpha-dihydroxy-5-cholestenoate + NADP(3-) <=> 7alpha-hydroxy-3-oxo-4-cholestenoic acid anion + H+ + NADPH(4-)  (mitochondrion)
   Genes: HGNC:2605